SRR9220502.asm1 (Gibbons-Lab/2021_microbiome_course_data): Aromatic Compounds Degradation, Toluene Pathway
Organism: an organism or community that the file does not name
10 reactions and 1 gene.
The model file names no subsystems; reactions are grouped by the subsystem or pathway that their identifiers have in BiGG, VMH, KEGG or MetaCyc, so a group may be only a fragment of its pathway.

1. Toluene monooxygenase  pWW0, EC 1.14.13.-
   H+ + NADH + O2 + P-methyltoluene → 4-methylbenzyl alcohol + H2O + NAD+  (cytosol)

2. Benzyl alcohol dehydrogenase, EC 1.1.1.21, 1.1.1.90
   4-methylbenzyl alcohol + NAD+ → P-methylbenzaldehyde + H+ + NADH  (cytosol)

3. Benzaldehyde dehydrogenase, EC 1.2.1.28, 1.2.1.3, 1.2.1.7
   P-methylbenzaldehyde + H2O + NAD+ → 2 H+ + NADH + P-toluate  (cytosol)

4. Benzoate 1 2 dioxygenase, EC 1.14.12.-, 1.14.12.10
   H+ + NADH + O2 + P-toluate → Cis-1,2-Dihydroxy-4-methylcyclohexa-3,5-diene-1-carboxylate + NAD+  (cytosol)

5. 1 2 dihydrodihydroxybenzoate dehydrogenase, EC 1.3.1.67
   Cis-1,2-Dihydroxy-4-methylcyclohexa-3,5-diene-1-carboxylate + NAD+ → 4-Methylcatechol + CO2 + NADH  (cytosol)

6. Catechol 2 3 dioxygenase, EC 1.13.11.2
   4-Methylcatechol + O2 → H+ + 2-Hydroxy-5-methyl-cis,cis-muconic semialdehyde  (cytosol)

7. 2 hydroxymuconic semi aldehyde  p xylene, EC 3.7.1.9
   H2O + 2-Hydroxy-5-methyl-cis,cis-muconic semialdehyde → 2-Hydroxy-cis-hex-2,4-dienoate + Formate + H+  (cytosol)

8. 2 oxopent 4 enoate hydratase p xylene, EC 4.2.1.132, 4.2.1.80
   2-Hydroxy-cis-hex-2,4-dienoate + H2O → 4-Hydroxy-2-oxohexanoic acid  (cytosol)

9. 4-hydroxy-2-oxopentanoate aldolase(p-xylene), EC 4.1.2.n4, 4.1.3.39, 4.1.3.43
   4-Hydroxy-2-oxohexanoic acid → Propanal + Pyruvate  (cytosol)
   Genes: k141_117_68

10. Toluene monooxygenase  pWW0, EC 1.14.13, 1.14.13.
   H+ + NADH + O2 + Toluene → Benzyl alcohol + H2O + NAD+  (cytosol)